Organism: Helicobacter pylori (strain ATCC 700392 / 26695)
Category: Metabolite Pathway / Metabolic
Propagated by homology from SMP0653532

Summary
The metabolism of 1-Acyl-sn-glycero-3-phosphoethanolamine compounds represents a tightly coordinated sequence of biosynthetic and degradative processes that connect lipid metabolism with central carbon pathways such as glycolysis. The pathway typically begins with the formation of glycerol 3-phosphate, generated through the NADPH-dependent reduction of dihydroxyacetone phosphate (DHAP) by glycerol-3-phosphate dehydrogenase, linking the lipid pathway to glycolytic intermediates. This glycerol 3-phosphate then serves as a foundational scaffold for phospholipid biosynthesis. In the first acylation step, glycerol-3-phosphate acyltransferase transfers an acyl group from a corresponding acyl-CoA (such as lauroyl-, myristoyl-, or palmitoyl-CoA) to the sn-1 position, producing a lysophosphatidic acid (LysoPA) species. A second acyl chain, typically unsaturated, is added at the sn-2 position by 1-acylglycerol-3-phosphate O-acyltransferase, forming a fully acylated phosphatidic acid (PA). This PA is then activated by CDP-diglyceride synthetase using cytidine triphosphate (CTP) to yield CDP-diacylglycerol (CDP-DG), a key intermediate in the biosynthesis of phospholipids. Through the action of phosphatidylserine synthase, L-serine is incorporated to form phosphatidylserine (PS), which is subsequently decarboxylated by phosphatidylserine decarboxylase to produce phosphatidylethanolamine (PE). This PE can then undergo N-acylation of its ethanolamine headgroup, catalyzed by phospholipase A1, which transfers an additional acyl group (often saturated) from an acyl-CoA to form 1-Acyl-sn-glycero-3-phosphoethanolamine (N-acyl-PE). At this point, the N-acyl-PE molecule may function as a membrane-associated signaling or structural lipid. However, it can also be routed back into central metabolism. Glycerophosphoryl diester phosphodiesterase hydrolyzes the compound to yield 1-acyl-sn-glycerol 3-phosphate, ethanolamine, and a proton. The liberated ethanolamine is further catabolized by ethanolamine ammonia-lyase, which converts it into acetaldehyde and ammonia. Acetaldehyde is then oxidized by acetaldehyde dehydrogenase in the presence of NAD⁺ and Coenzyme A to form acetyl-CoA, a core metabolic intermediate that feeds directly into the TCA cycle or glycolysis via the acetyl-CoA.

Pathway: 2-Acyl-sn-glycero-3-phosphoglycerol (N-C14:0) metabolism (SMP0678081)